A KEGG organism pathway
Organism: Flavobacterium psychrophilum V3-5 (Prokaryotes > Bacteria > Bacteroidota > Flavobacterium)
Genes are placed on KEGG's reference pathway by orthology. The organism may not use every step.

## Reactions
* 3-Hydroxy-3-(4-methylpent-3-en-1-yl)glutaryl-CoA => 7-Methyl-3-oxo-6-octenoyl-CoA. 3-Hydroxy-3-(4-methylpent-3-en-1-yl)glutaryl-CoA <=> 7-Methyl-3-oxo-6-octenoyl-CoA + Acetate (R08090, EC 4.1.3.4). Catalysed by hydroxymethylglutaryl-CoA lyase: IA03_08855.
* 7-Methyl-3-oxo-6-octenoyl-CoA => 5-Methylhex-4-enoyl-CoA. 7-Methyl-3-oxo-6-octenoyl-CoA + CoA <=> 5-Methylhex-4-enoyl-CoA + Acetyl-CoA (R08091, EC 2.3.1.16). Catalysed by acetyl-CoA acyltransferase: IA03_08365.
* 5-Methyl-3-oxo-4-hexenoyl-CoA => 3-Methylcrotonyl-CoA. 5-Methyl-3-oxo-4-hexenoyl-CoA + CoA <=> 3-Methylcrotonyl-CoA + Acetyl-CoA (R08095, EC 2.3.1.16). Catalysed by acetyl-CoA acyltransferase: IA03_08365.

The pathway described above: Pinene, camphor and geraniol degradation - Flavobacterium psychrophilum V3-5
KEGG pathway fpv00907
Class: Metabolism > Metabolism of terpenoids and polyketides
